Cardiolipin Biosynthesis CL(12:0/16:1(9Z)/18:1(9Z)/22:1(9Z)) (PW007479)

Organism: Saccharomyces cerevisiae S288C
Source: YMDB

Reactions of these enzymes among the pathway's metabolites
1. PA(12:0/16:1(9Z)) + Hydrogen Ion + Cytidine triphosphate => Pyrophosphate + CDP-DG(12:0/16:1(9Z)); enzyme: Phosphatidate cytidylyltransferase (CDS1), Phosphatidate cytidylyltransferase, mitochondrial (TAM41)
2. CDP-DG(12:0/16:1(9Z)) + Glycerol 3-phosphate => PGP(16:0/16:0) + Hydrogen Ion + Cytidine monophosphate; enzyme: CDP-diacylglycerol--glycerol-3-phosphate 3-phosphatidyltransferase (PGS1)
3. PGP(16:0/16:0) + water => phosphate + PG(16:0/16:0); enzyme: Phosphatidylglycerophosphatase GEP4, mitochondrial (GEP4)
4. PG(16:0/16:0) + CDP-DG(18:1(9Z)/22:1(9Z)) => Cytidine monophosphate + Hydrogen Ion + CL(12:0/16:1(9Z)/18:1(9Z)/22:1(9Z)); enzyme: Cardiolipin synthase (CRD1)
5. CL(12:0/16:1(9Z)/18:1(9Z)/22:1(9Z)) => 1-MLCL(0:0/12:0/16:1(9Z)/18:1(9Z)); enzyme: Cld1p (N1P9W4)
6. 2-MLCL(12:0/16:1(9Z)/18:1(9Z)/0:0) => CL(12:0/16:1(9Z)/18:1(9Z)/22:1(9Z)); enzyme: Taz1p (N1NWI7)

Proteins
Probable 1-acyl-sn-glycerol-3-phosphate acyltransferase (SLC1, YDL052C, P33333); Glycerol-3-phosphate O-acyltransferase 1 (GPT1, YBL011W, P32784); Glycerol-3-phosphate O-acyltransferase 2 (GPT2, YKR067W, P36148); Lysophospholipid acyltransferase (ALE1, YOR175C, Q08548); CDP-diacylglycerol--glycerol-3-phosphate 3-phosphatidyltransferase (PGS1, YCL004W, P25578); Phosphatidate cytidylyltransferase (CDS1, YBR029C, P38221); Cardiolipin synthase (CRD1, YDL142C, Q07560); Lipase 5 (TGL5, YOR081C, Q12043); Lipase 4 (TGL4, YKR089C, P36165); Phosphatidylglycerophosphatase GEP4, mitochondrial (GEP4, YHR100C, P38812); Taz1p (N1NWI7); Cld1p (N1P9W4); Mitochondrial distribution and morphology protein 35 (MDM35, YKL053C-A, O60200); Mitochondrial distribution and morphology protein 10 (MDM10, YAL010C, P18409); Maintenance of mitochondrial morphology protein 1 (MMM1, YLL006W, P41800); Mitochondrial distribution and morphology protein 34 (MDM34, YGL219C, P53083); Phosphatidate cytidylyltransferase, mitochondrial (TAM41, YGR046W, P53230); Protein UPS1, mitochondrial (UPS1, YLR193C, Q05776); Lysophosphatidic acid:oleoyl-CoA acyltransferase 1 (LOA1, YPR139C, Q06508); Mitochondrial distribution and morphology protein 12 (MDM12, YOL009C, Q92328)

Metabolites
Coenzyme A; Glycerol 3-phosphate; Pyrophosphate; LPA(16:0/0:0); Cytidine triphosphate; Palmityl-CoA; Dihydroxyacetone phosphate; Cytidine monophosphate; NADPH; NADP; hexadec-2-enoyl-CoA; palmitoyl-CoA; hydron; water; phosphate; PA(12:0/16:1(9Z)); PA(16:0/16:1(9Z)); CL(12:0/16:1(9Z)/18:1(9Z)/22:1(9Z)); 1-MLCL(0:0/12:0/16:1(9Z)/18:1(9Z)); 2-MLCL(12:0/16:1(9Z)/18:1(9Z)/0:0); CDP-DG(12:0/16:1(9Z)); CDP-DG(18:1(9Z)/22:1(9Z)); PGP(16:0/16:0); PG(16:0/16:0); Glycerone phosphate